One subsystem of AGORA2 Lactobacillus vaginalis ATCC 49540, a genome-scale metabolic model of Lactobacillus vaginalis ATCC 49540, version 2.01: 6 reactions and 4 genes.
Reactions are grouped by the subsystem they have in other AGORA2 strains.

1. 4-Hydroxy-L-threonine synthase, EC 4.2.3.1
   H2O + O-Phospho-4-hydroxy-L-threonine -> 4-Hydroxy-L-threonine + phosphate  (cytoplasm)
   Genes: g.2018.peg.1628
   MetaNetX MNXR239

2. Erythrose 4-phosphate dehydrogenase, EC 1.2.1.72
   D-Erythrose 4-phosphate + H2O + NAD+ <-> 4-Phospho-D-erythronate + 2 H+ + NADH  (cytoplasm)
   Genes: 525366.3.1372.peg
   MetaNetX MNXR1822

3. Erythronate 4-phosphate (4per) dehydrogenase, EC 1.1.1.290
   4-Phospho-D-erythronate + NAD+ <-> H+ + NADH + 2-Oxo-3-hydroxy-4-phosphobutanoate  (cytoplasm)
   Genes: 525366.3.663_4.peg
   MetaNetX MNXR4160

4. Pyridoxamine Kinase, EC 2.7.1.35
   ATP + Pyridoxamine -> ADP + H+ + Pyridoxamine 5-phosphate  (cytoplasm)
   Genes: g.2018.peg.1354
   Rhea 25107; KEGG R02493; MetaNetX MNXR103357

5. Pyridoxal Kinase, EC 2.7.1.35
   ATP + Pyridoxal -> ADP + H+ + Pyridoxal 5-phosphate  (cytoplasm)
   Genes: g.2018.peg.1354
   Rhea 10227; KEGG R00174; MetaNetX MNXR103361

6. Pyridoxine Kinase, EC 2.7.1.35
   ATP + Pyridoxine -> ADP + H+ + Pyridoxine 5-phosphate  (cytoplasm)
   Genes: g.2018.peg.1354
   Rhea 25111; KEGG R01909; MetaNetX MNXR103362

Subsystem: Vitamin B6 metabolism